# De Novo Triacylglycerol Biosynthesis TG(18:3(6Z,9Z,12Z)/16:1(9Z)/22:2(13Z,16Z)) (SMP0024514, PW025389)

Organism: Homo sapiens
Category: Metabolic

## Summary
A triglyceride (TG, triacylglycerol, TAG, or triacylglyceride) is an ester derived from glycerol and three fatty acids. Triglycerides are the main constituents of body fat in humans and other animals, as well as vegetable fat. They are also present in the blood to enable the bidirectional transference of adipose fat and blood glucose from the liver, and are a major component of human skin oils. (Wikipedia) De novo biosynthesis of triglycerides is also known as the phosphatidic acid pathway, and it is mainly associated with the liver and adipose tissue. All membrane-localized enzymes are coloured dark green in the image. First, dihydroxyacetone phosphate (or glycerone phosphate) from glycolysis is used by the cytosolic enzyme glycerol-3-phosphate dehydrogenase [NAD(+)] to synthesize sn-glycerol 3-phosphate. Second, the mitochondrial outer membrane enzyme glycerol-3-phosphate acyltransferase esterifies an acyl-group to the sn-1 position of sn-glycerol 3-phosphate to form 1-acyl-sn-glycerol 3-phosphate (lysophosphatidic acid or LPA). The next three steps are localized to the endoplasmic reticulum membrane. The enzyme 1-acyl-sn-glycerol-3-phosphate acyltransferase converts LPA into phosphatidic acid (1,2-diacyl-sn-glycerol 3-phosphate) by esterifying an acyl-group to the sn-2 position of the glycerol backbone. Next, magnesium-dependent phosphatidate phosphatase catalyzes the conversion of phosphatidic acid into diacylglycerol. Last, the enzyme diacylglycerol O-acyltransferase synthesizes triacylglycerol from diacylglycerol and a fatty acyl-CoA.

## Reactions
1. NADH + Dihydroxyacetone phosphate + Hydrogen Ion => NAD + Glycerol 3-phosphate; enzyme: Glycerol-3-phosphate dehydrogenase [NAD(+)], cytoplasmic (GPD1)
2. gamma-Linolenoyl-CoA + Glycerol 3-phosphate => Coenzyme A + LPA(18:3(6Z,9Z,12Z)/0:0); enzyme: Glycerol-3-phosphate acyltransferase 1, mitochondrial (GPAM)
3. LPA(18:3(6Z,9Z,12Z)/0:0) + Palmitoleyl-CoA => Coenzyme A + PA(18:3(6Z,9Z,12Z)/16:1(9Z)); enzyme: 1-acyl-sn-glycerol-3-phosphate acyltransferase alpha (AGPAT1)
4. PA(18:3(6Z,9Z,12Z)/16:1(9Z)) + Water => DG(18:3(6Z,9Z,12Z)/16:1(9Z)/0:0) + Phosphate; enzyme: Phosphatidate phosphatase LPIN1 (LPIN1)
5. DG(18:3(6Z,9Z,12Z)/16:1(9Z)/0:0) + Docosadienoyl-CoA => Coenzyme A + TG(18:3(6Z,9Z,12Z)/16:1(9Z)/22:2(13Z,16Z)); enzyme: Diacylglycerol O-acyltransferase 1 (DGAT1)

## Linked pathways
Glycolysis via Dihydroxyacetone phosphate

## Proteins
Glycerol-3-phosphate acyltransferase 1, mitochondrial (GPAM, Q9HCL2); Glycerol-3-phosphate dehydrogenase [NAD(+)], cytoplasmic (GPD1, P21695); 1-acyl-sn-glycerol-3-phosphate acyltransferase alpha (AGPAT1, Q99943); Diacylglycerol O-acyltransferase 1 (DGAT1, O75907); Phosphatidate phosphatase LPIN1 (LPIN1, Q14693)

## Metabolites
Coenzyme A; DG(18:3(6Z,9Z,12Z)/16:1(9Z)/0:0); Dihydroxyacetone phosphate; Docosadienoyl-CoA; Glycerol 3-phosphate; Hydrogen Ion; LPA(18:3(6Z,9Z,12Z)/0:0); NAD; NADH; PA(18:3(6Z,9Z,12Z)/16:1(9Z)); Palmitoleyl-CoA; Phosphate; TG(18:3(6Z,9Z,12Z)/16:1(9Z)/22:2(13Z,16Z)); Water; gamma-Linolenoyl-CoA

## References
PMID 18238778, PMID 21873652, PMID 16214399, PMID 8944226, PMID 24549054, PMID 7772607, PMID 14702039, PMID 17974005